Ubiquinone and other terpenoid-quinone biosynthesis in Frischella perrara
Subsystem of KBase model GCF_000807275.1, a genome-scale metabolic model of Frischella perrara. It holds 13 reactions and 7 genes.
The model file names no subsystems; reactions are grouped by the subsystem or pathway that their identifiers have in BiGG, VMH, KEGG or MetaCyc, so a group may be only a fragment of its pathway.

1. L-Tyrosine:2-oxoglutarate aminotransferase, EC 2.6.1.1, 2.6.1.5, 2.6.1.57
   2-Oxoglutarate + L-Tyrosine <-> L-Glutamate + p-hydroxyphenylpyruvate  (cytosol)
   Genes: FPB0191_RS11130 or FPB0191_RS02310 or FPB0191_RS06375
   KEGG R00734

2. S-adenosyl-L-methionine:3-(all-trans-octaprenyl)benzene-1,2-diol 2-O-methyltransferase, EC 2.1.1.222
   S-Adenosyl-L-methionine + 2-Octaprenyl-6-hydroxyphenol <-> S-Adenosyl-homocysteine + H+ + 2-Octaprenyl-6-methoxyphenol  (cytosol)
   Genes: FPB0191_RS07875
   KEGG R04988

3. 3-demethylubiquinone-9 3-o-methyltransferase, EC 2.1.1.64
   S-Adenosyl-L-methionine + 2-Octaprenyl-3-methyl-5-hydroxy-6-methoxy-1,4-benzoquinone <-> S-Adenosyl-homocysteine + H+ + Ubiquinone-8  (cytosol)
   Genes: FPB0191_RS07875
   KEGG R05614

4. rxn03397_c0, EC 2.1.1.201
   S-Adenosyl-L-methionine + 2-Octaprenyl-6-methoxy-1,4-benzoquinone -> S-Adenosyl-homocysteine + H+ + 2-Octaprenyl-3-methyl-6-methoxy-1,4-benzoquinone  (cytosol)
   KEGG R04990

5. 2-Octaprenyl-3-methyl-6-methoxy-1,4-benzoquinone ,NADPH2:oxygen oxidoreductase, EC 1.14.13.-
   NADPH + O2 + H+ + 2-Octaprenyl-3-methyl-6-methoxy-1,4-benzoquinone -> H2O + NADP + 2-Octaprenyl-3-methyl-5-hydroxy-6-methoxy-1,4-benzoquinone  (cytosol)
   Genes: FPB0191_RS10215
   KEGG R06146

6. Chorismate hydroxymutase, EC 5.4.4.2, 5.4.99.6
   Chorismate -> Isochorismate  (cytosol)
   KEGG R01717

7. (1R,6R)-6-hydroxy-2-succinylcyclohexa-2,4-diene-1-carboxylate hydrolyase (2-succinylbenzoate-forming), EC 4.2.1.113
   SHCHC -> H2O + Succinylbenzoate  (cytosol)
   KEGG R04031

8. O-Succinylbenzoate:CoA ligase (AMP-forming), EC 6.2.1.26
   ATP + CoA + Succinylbenzoate -> PPi + AMP + H+ + Succinylbenzoyl-CoA  (cytosol)
   KEGG R04030

9. O-Succinylbenzoyl-CoA 1,4-dihydroxy-2-naphthoate-lyase, EC 4.1.3.36
   Succinylbenzoyl-CoA -> CoA + 1-4-Dihydroxy-2-naphthoate  (cytosol)
   KEGG R04150

10. chorismate pyruvate-lyase (4-hydroxybenzoate-forming), EC 4.1.3.40
   Chorismate -> Pyruvate + 4-Hydroxybenzoate  (cytosol)
   KEGG R01302

11. solanesyl-diphosphate:4-hydroxybenzoate nonaprenyltransferase, EC 2.5.1.39
   4-Hydroxybenzoate + Solanesyl diphosphate <-> PPi + H+ + Nonaprenyl-4-hydroxybenzoate  (cytosol)
   Genes: FPB0191_RS00920
   KEGG R07273

12. all-trans-octaprenyl-diphosphate:4-hydroxybenzoate 3-octaprenyltransferase, EC 2.5.1.-, 2.5.1.39
   4-Hydroxybenzoate + Farnesylfarnesylgeraniol -> PPi + H+ + 3-Octaprenyl-4-hydroxybenzoate  (cytosol)
   Genes: FPB0191_RS00920
   KEGG R05615

13. 3-octaprenyl-4-hydroxybenzoate carboxy-lyase, EC 4.1.1.-
   H+ + 3-Octaprenyl-4-hydroxybenzoate -> CO2 + 2-Octaprenylphenol  (cytosol)
   Genes: FPB0191_RS10060
   KEGG R04986

Genes: FPB0191_RS07875, FPB0191_RS00920, FPB0191_RS11130, FPB0191_RS02310, FPB0191_RS06375, FPB0191_RS10215, FPB0191_RS10060